One subsystem of iRS1597 (DanniD3/REI601M_lokaverkefni), a genome-scale metabolic model of Arabidopsis thaliana: 19 reactions and 29 genes.
The model file names no subsystems; reactions are grouped by the subsystem or pathway that their identifiers have in BiGG, VMH, KEGG or MetaCyc, so a group may be only a fragment of its pathway.

- 2 H+ + AMP + 5-Phospho-alpha-D-ribose 1-diphosphate ⇌ ATP + D-Ribose 5-phosphate in the cytoplasm. ATP:D-ribose-5-phosphate diphosphotransferase, encoded by PRS2 or AT2G35390 or AT2G44530.
- D-Ribulose 5-phosphate ⇌ D-Ribose 5-phosphate in the cytoplasm. D-ribose-5-phosphate aldose-ketose-isomerase, encoded by RSW10 and RPI2 and EMB3119 and RSW10 and RPI2 and EMB3119.
- D-Ribose 5-phosphate + D-Xylulose 5-phosphate ⇌ D-Glyceraldehyde 3-phosphate + Sedoheptulose 7-phosphate in the cytoplasm. Sedoheptulose-7-phosphate:D-glyceraldehyde-3-phosphate, encoded by AT3G60750.
- beta-D-Fructose 6-phosphate + D-Erythrose 4-phosphate ⇌ D-Glyceraldehyde 3-phosphate + Sedoheptulose 7-phosphate in the cytoplasm. sedoheptulose-7-phosphate:D-glyceraldehyde-3-phosphate, no gene assigned.
- D-Xylulose 5-phosphate + D-Erythrose 4-phosphate ⇌ beta-D-Fructose 6-phosphate + D-Glyceraldehyde 3-phosphate in the cytoplasm. beta-D-Fructose 6-phosphate:D-glyceraldehyde-3-phosphate, encoded by AT3G60750.
- 6-Phospho-D-gluconate + NADP+ → D-Ribulose 5-phosphate + CO2 + NADPH in the plastid. 6-phospho-D-gluconate:NADP+ 2-oxidoreductase (decarboxylating), encoded by AT1G64190 and AT3G02360 and AT5G41670.
- D-Ribulose 5-phosphate ⇌ D-Ribose 5-phosphate in the plastid. D-ribose-5-phosphate aldose-ketose-isomerase, encoded by RSW10 and RPI2 and EMB3119 and RSW10 and RPI2 and EMB3119.
- D-Ribose 5-phosphate + D-Xylulose 5-phosphate ⇌ D-Glyceraldehyde 3-phosphate + Sedoheptulose 7-phosphate in the plastid. Sedoheptulose-7-phosphate:D-glyceraldehyde-3-phosphate, encoded by AT2G45290 and AT3G60750.
- D-Erythrose 4-phosphate + beta-D-Fructose 6-phosphate ⇌ D-Glyceraldehyde 3-phosphate + Sedoheptulose 7-phosphate in the plastid. sedoheptulose-7-phosphate:D-glyceraldehyde-3-phosphate, encoded by AT1G12230 and TRA2.
- D-Xylulose 5-phosphate + D-Erythrose 4-phosphate ⇌ D-Glyceraldehyde 3-phosphate + beta-D-Fructose 6-phosphate in the plastid. beta-D-Fructose 6-phosphate:D-glyceraldehyde-3-phosphate, encoded by AT2G45290 and AT3G60750.
- D-Xylulose 5-phosphate ⇌ D-Ribulose 5-phosphate in the plastid. D-Ribulose-5-phosphate 3-epimerase, encoded by RPE.
- D-Xylulose 5-phosphate ⇌ D-Ribulose 5-phosphate in the cytoplasm. D-Ribulose-5-phosphate 3-epimerase, encoded by AT1G63290 and AT3G01850 and RPE.
- 2 H+ + ADP + 6-Phospho-D-gluconate → ATP + D-Gluconic acid in the cytoplasm. ATP:D-Gluconate 6-phosphotransferase, encoded by AT2G16790.
- H+ + 6-Phospho-D-gluconate ⇌ H2O + D-Glucono-1,5-lactone 6-phosphate in the cytoplasm. 6-Phospho-D-glucono-1,5-lactone lactonohydrolase, encoded by PGL1 or PGL2 or PGL4 or PGL5.
- H+ + 6-Phospho-D-gluconate ⇌ H2O + D-Glucono-1,5-lactone 6-phosphate in the plastid. 6-Phospho-D-glucono-1,5-lactone lactonohydrolase, encoded by PGL1 or PGL2 or EMB2024.
- NADP+ + beta-D-Glucose 6-phosphate → H+ + NADPH + D-Glucono-1,5-lactone 6-phosphate in the cytoplasm. beta-D-Glucose-6-phosphate:NADP+ 1-oxoreductase, encoded by G6PD5 or G6PD6.
- NADP+ + beta-D-Glucose 6-phosphate → H+ + NADPH + D-Glucono-1,5-lactone 6-phosphate in the plastid. beta-D-Glucose-6-phosphate:NADP+ 1-oxoreductase, encoded by G6PD4 or G6PD3 or G6PD2 or G6PD1.
- ATP + Deoxyribose ⇌ 2 H+ + ADP + 2-Deoxy-D-ribose 5-phosphate in the cytoplasm. Deoxyribokinase, encoded by AT1G17160.
- 2-Deoxy-D-ribose 5-phosphate ⇌ 2-Deoxy-D-ribose 1-phosphate in the cytoplasm. 2-Deoxy-D-ribose 1-phosphate 1,5-phosphomutase, no gene assigned.

Subsystem: Pentose phosphate pathway